Fatty acid metabolism - Shinella oryzae
KEGG pathway soj01212
Organism: Shinella oryzae (Prokaryotes > Bacteria > Alphaproteobacteria > Shinella)
The steps and any description are KEGG's general ones. This genome's genes are matched to them by orthology.
Only part of this genome's gene assignments is listed here.
Class: Pathway map

[Fatty acid biosynthesis, elongation (module M00083, complete in this genome)]
1. Acetyl-[acyl-carrier protein] + Malonyl-[acyl-carrier protein] => Acetoacetyl-[acp]. Acetyl-[acyl-carrier protein] + Malonyl-[acyl-carrier protein] <=> Acetoacetyl-[acp] + CO2 + Acyl-carrier protein (R04355, EC 2.3.1.41). Catalysed by 3-oxoacyl-[acyl-carrier-protein] synthase I: fabB (K6301_01305).
2. Acetoacetyl-[acp] => (3R)-3-Hydroxybutanoyl-[acyl-carrier protein]. (3R)-3-Hydroxybutanoyl-[acyl-carrier protein] + NADP+ <=> Acetoacetyl-[acp] + NADPH + H+ (R04533, EC 1.1.1.100). Catalysed by 3-oxoacyl-[acyl-carrier protein] reductase: K6301_13040, K6301_18180, K6301_21740.
3. (3R)-3-Hydroxybutanoyl-[acyl-carrier protein] => But-2-enoyl-[acyl-carrier protein]. (3R)-3-Hydroxybutanoyl-[acyl-carrier protein] <=> But-2-enoyl-[acyl-carrier protein] + H2O (R04428, EC 4.2.1.59). Catalysed by 3-hydroxyacyl-[acyl-carrier protein] dehydratase / trans-2-decenoyl-[acyl-carrier protein] isomerase: fabA (K6301_01310).
4. But-2-enoyl-[acyl-carrier protein] => Butyryl-[acp]. Butyryl-[acp] + NAD+ <=> But-2-enoyl-[acyl-carrier protein] + NADH + H+ (R04429, EC 1.3.1.9). Catalysed by enoyl-[acyl-carrier protein] reductase I: fabI (K6301_01300), fabI (K6301_02780). Alternatively: Butyryl-[acp] + NADP+ <=> But-2-enoyl-[acyl-carrier protein] + NADPH + H+ (R04430, EC 1.3.1.10). Catalysed by enoyl-[acyl-carrier protein] reductase I: fabI.
5. Butyryl-[acp] + Malonyl-[acyl-carrier protein] => 3-Oxohexanoyl-[acp]. Butyryl-[acp] + Malonyl-[acyl-carrier protein] <=> 3-Oxohexanoyl-[acp] + CO2 + Acyl-carrier protein (R04952, EC 2.3.1.41). Catalysed by 3-oxoacyl-[acyl-carrier-protein] synthase I: fabB.
6. 3-Oxohexanoyl-[acp] => (3R)-3-Hydroxyhexanoyl-[acyl-carrier protein]. (3R)-3-Hydroxyhexanoyl-[acyl-carrier protein] + NADP+ <=> 3-Oxohexanoyl-[acp] + NADPH + H+ (R04953, EC 1.1.1.100). Catalysed by 3-oxoacyl-[acyl-carrier protein] reductase: K6301_13040, K6301_18180, K6301_21740.
7. (3R)-3-Hydroxyhexanoyl-[acyl-carrier protein] => trans-Hex-2-enoyl-[acp]. (3R)-3-Hydroxyhexanoyl-[acyl-carrier protein] <=> trans-Hex-2-enoyl-[acp] + H2O (R04954, EC 4.2.1.59). Catalysed by 3-hydroxyacyl-[acyl-carrier protein] dehydratase / trans-2-decenoyl-[acyl-carrier protein] isomerase: fabA.
8. trans-Hex-2-enoyl-[acp] => Hexanoyl-[acp]. Hexanoyl-[acp] + NAD+ <=> trans-Hex-2-enoyl-[acp] + NADH + H+ (R04955, EC 1.3.1.9). Catalysed by enoyl-[acyl-carrier protein] reductase I: fabI. Alternatively: Hexanoyl-[acp] + NADP+ <=> trans-Hex-2-enoyl-[acp] + NADPH + H+ (R04956, EC 1.3.1.10). Catalysed by enoyl-[acyl-carrier protein] reductase I: fabI.
9. Hexanoyl-[acp] + Malonyl-[acyl-carrier protein] => 3-Oxooctanoyl-[acp]. Hexanoyl-[acp] + Malonyl-[acyl-carrier protein] <=> 3-Oxooctanoyl-[acp] + CO2 + Acyl-carrier protein (R04957, EC 2.3.1.41). Catalysed by 3-oxoacyl-[acyl-carrier-protein] synthase I: fabB.
10. 3-Oxooctanoyl-[acp] => (3R)-3-Hydroxyoctanoyl-[acyl-carrier protein]. (3R)-3-Hydroxyoctanoyl-[acyl-carrier protein] + NADP+ <=> 3-Oxooctanoyl-[acp] + NADPH + H+ (R04536, EC 1.1.1.100). Catalysed by 3-oxoacyl-[acyl-carrier protein] reductase: K6301_13040, K6301_18180, K6301_21740.
11. (3R)-3-Hydroxyoctanoyl-[acyl-carrier protein] => trans-Oct-2-enoyl-[acp]. (3R)-3-Hydroxyoctanoyl-[acyl-carrier protein] <=> trans-Oct-2-enoyl-[acp] + H2O (R04537, EC 4.2.1.59). Catalysed by 3-hydroxyacyl-[acyl-carrier protein] dehydratase / trans-2-decenoyl-[acyl-carrier protein] isomerase: fabA.
12. trans-Oct-2-enoyl-[acp] => Octanoyl-[acp]. Octanoyl-[acp] + NAD+ <=> trans-Oct-2-enoyl-[acp] + NADH + H+ (R04958, EC 1.3.1.9). Catalysed by enoyl-[acyl-carrier protein] reductase I: fabI. Alternatively: Octanoyl-[acp] + NADP+ <=> trans-Oct-2-enoyl-[acp] + NADPH + H+ (R04959, EC 1.3.1.10). Catalysed by enoyl-[acyl-carrier protein] reductase I: fabI.
13. Octanoyl-[acp] + Malonyl-[acyl-carrier protein] => 3-Oxodecanoyl-[acp]. Octanoyl-[acp] + Malonyl-[acyl-carrier protein] <=> 3-Oxodecanoyl-[acp] + CO2 + Acyl-carrier protein (R04960, EC 2.3.1.41). Catalysed by 3-oxoacyl-[acyl-carrier-protein] synthase I: fabB.
14. 3-Oxodecanoyl-[acp] => (3R)-3-Hydroxydecanoyl-[acyl-carrier protein]. (3R)-3-Hydroxydecanoyl-[acyl-carrier protein] + NADP+ <=> 3-Oxodecanoyl-[acp] + NADPH (R04534, EC 1.1.1.100). Catalysed by 3-oxoacyl-[acyl-carrier protein] reductase: K6301_13040, K6301_18180, K6301_21740.
15. (3R)-3-Hydroxydecanoyl-[acyl-carrier protein] => trans-Dec-2-enoyl-[acp]. (3R)-3-Hydroxydecanoyl-[acyl-carrier protein] <=> trans-Dec-2-enoyl-[acp] + H2O (R04535, EC 4.2.1.59). Catalysed by 3-hydroxyacyl-[acyl-carrier protein] dehydratase / trans-2-decenoyl-[acyl-carrier protein] isomerase: fabA.
16. trans-Dec-2-enoyl-[acp] => Decanoyl-[acp]. Decanoyl-[acp] + NAD+ <=> trans-Dec-2-enoyl-[acp] + NADH + H+ (R04961, EC 1.3.1.9). Catalysed by enoyl-[acyl-carrier protein] reductase I: fabI. Alternatively: Decanoyl-[acp] + NADP+ <=> trans-Dec-2-enoyl-[acp] + NADPH + H+ (R04962, EC 1.3.1.10). Catalysed by enoyl-[acyl-carrier protein] reductase I: fabI.
17. Decanoyl-[acp] + Malonyl-[acyl-carrier protein] => 3-Oxododecanoyl-[acp]. Decanoyl-[acp] + Malonyl-[acyl-carrier protein] <=> 3-Oxododecanoyl-[acp] + CO2 + Acyl-carrier protein (R04963, EC 2.3.1.41). Catalysed by 3-oxoacyl-[acyl-carrier-protein] synthase I: fabB.
18. 3-Oxododecanoyl-[acp] => (3R)-3-Hydroxydodecanoyl-[acyl-carrier protein]. (3R)-3-Hydroxydodecanoyl-[acyl-carrier protein] + NADP+ <=> 3-Oxododecanoyl-[acp] + NADPH + H+ (R04964, EC 1.1.1.100). Catalysed by 3-oxoacyl-[acyl-carrier protein] reductase: K6301_13040, K6301_18180, K6301_21740.
19. (3R)-3-Hydroxydodecanoyl-[acyl-carrier protein] => trans-Dodec-2-enoyl-[acp]. (3R)-3-Hydroxydodecanoyl-[acyl-carrier protein] <=> trans-Dodec-2-enoyl-[acp] + H2O (R04965, EC 4.2.1.59). Catalysed by 3-hydroxyacyl-[acyl-carrier protein] dehydratase / trans-2-decenoyl-[acyl-carrier protein] isomerase: fabA.
20. trans-Dodec-2-enoyl-[acp] => Dodecanoyl-[acyl-carrier protein]. Dodecanoyl-[acyl-carrier protein] + NAD+ <=> trans-Dodec-2-enoyl-[acp] + NADH + H+ (R04724, EC 1.3.1.9). Catalysed by enoyl-[acyl-carrier protein] reductase I: fabI. Alternatively: Dodecanoyl-[acyl-carrier protein] + NADP+ <=> trans-Dodec-2-enoyl-[acp] + NADPH + H+ (R04725, EC 1.3.1.10). Catalysed by enoyl-[acyl-carrier protein] reductase I: fabI.
21. Dodecanoyl-[acyl-carrier protein] + Malonyl-[acyl-carrier protein] => 3-Oxotetradecanoyl-[acp]. Dodecanoyl-[acyl-carrier protein] + Malonyl-[acyl-carrier protein] <=> 3-Oxotetradecanoyl-[acp] + CO2 + Acyl-carrier protein (R04726, EC 2.3.1.41). Catalysed by 3-oxoacyl-[acyl-carrier-protein] synthase I: fabB.
22. 3-Oxotetradecanoyl-[acp] => (3R)-3-Hydroxytetradecanoyl-[acyl-carrier protein]. (3R)-3-Hydroxytetradecanoyl-[acyl-carrier protein] + NADP+ <=> 3-Oxotetradecanoyl-[acp] + NADPH + H+ (R04566, EC 1.1.1.100). Catalysed by 3-oxoacyl-[acyl-carrier protein] reductase: K6301_13040, K6301_18180, K6301_21740.
23. (3R)-3-Hydroxytetradecanoyl-[acyl-carrier protein] => trans-Tetradec-2-enoyl-[acp]. (3R)-3-Hydroxytetradecanoyl-[acyl-carrier protein] <=> trans-Tetradec-2-enoyl-[acp] + H2O (R04568, EC 4.2.1.59). Catalysed by 3-hydroxyacyl-[acyl-carrier protein] dehydratase / trans-2-decenoyl-[acyl-carrier protein] isomerase: fabA.
24. trans-Tetradec-2-enoyl-[acp] => Tetradecanoyl-[acp]. Tetradecanoyl-[acp] + NAD+ <=> trans-Tetradec-2-enoyl-[acp] + NADH + H+ (R04966, EC 1.3.1.9). Catalysed by enoyl-[acyl-carrier protein] reductase I: fabI. Alternatively: Tetradecanoyl-[acp] + NADP+ <=> trans-Tetradec-2-enoyl-[acp] + NADPH + H+ (R04967, EC 1.3.1.10). Catalysed by enoyl-[acyl-carrier protein] reductase I: fabI.
25. Tetradecanoyl-[acp] + Malonyl-[acyl-carrier protein] => 3-Oxohexadecanoyl-[acp]. Tetradecanoyl-[acp] + Malonyl-[acyl-carrier protein] <=> 3-Oxohexadecanoyl-[acp] + CO2 + Acyl-carrier protein (R04968, EC 2.3.1.41). Catalysed by 3-oxoacyl-[acyl-carrier-protein] synthase I: fabB.
26. 3-Oxohexadecanoyl-[acp] => (3R)-3-Hydroxypalmitoyl-[acyl-carrier protein]. (3R)-3-Hydroxypalmitoyl-[acyl-carrier protein] + NADP+ <=> 3-Oxohexadecanoyl-[acp] + NADPH + H+ (R04543, EC 1.1.1.100). Catalysed by 3-oxoacyl-[acyl-carrier protein] reductase: K6301_13040, K6301_18180, K6301_21740.
27. (3R)-3-Hydroxypalmitoyl-[acyl-carrier protein] => trans-Hexadec-2-enoyl-[acp]. (3R)-3-Hydroxypalmitoyl-[acyl-carrier protein] <=> trans-Hexadec-2-enoyl-[acp] + H2O (R04544, EC 4.2.1.59). Catalysed by 3-hydroxyacyl-[acyl-carrier protein] dehydratase / trans-2-decenoyl-[acyl-carrier protein] isomerase: fabA.
28. trans-Hexadec-2-enoyl-[acp] => Hexadecanoyl-[acp]. Hexadecanoyl-[acp] + NAD+ <=> trans-Hexadec-2-enoyl-[acp] + NADH + H+ (R04969, EC 1.3.1.9). Catalysed by enoyl-[acyl-carrier protein] reductase I: fabI. Alternatively: Hexadecanoyl-[acp] + NADP+ <=> trans-Hexadec-2-enoyl-[acp] + NADPH + H+ (R04970, EC 1.3.1.10). Catalysed by enoyl-[acyl-carrier protein] reductase I: fabI.

[Further reactions]
  trans-Hexadec-2-enoyl-CoA <=> (S)-3-Hydroxyhexadecanoyl-CoA. (S)-3-Hydroxyhexadecanoyl-CoA <=> trans-Hexadec-2-enoyl-CoA + H2O (R04738, EC 4.2.1.17). Catalysed by enoyl-CoA hydratase: K6301_16205.
  trans-Tetradec-2-enoyl-CoA <=> (S)-3-Hydroxytetradecanoyl-CoA. (S)-3-Hydroxytetradecanoyl-CoA <=> trans-Tetradec-2-enoyl-CoA + H2O (R04740, EC 4.2.1.17). Catalysed by enoyl-CoA hydratase: K6301_16205.
  2-trans-Dodecenoyl-CoA <=> (S)-3-Hydroxydodecanoyl-CoA. (S)-3-Hydroxydodecanoyl-CoA <=> 2-trans-Dodecenoyl-CoA + H2O (R04170, EC 4.2.1.17). Catalysed by enoyl-CoA hydratase: K6301_16205.
  trans-Dec-2-enoyl-CoA <=> (S)-Hydroxydecanoyl-CoA. (S)-Hydroxydecanoyl-CoA <=> trans-Dec-2-enoyl-CoA + H2O (R04744, EC 4.2.1.17). Catalysed by enoyl-CoA hydratase: K6301_16205.
  trans-Oct-2-enoyl-CoA <=> (S)-3-Hydroxyoctanoyl-CoA. (S)-3-Hydroxyoctanoyl-CoA <=> trans-Oct-2-enoyl-CoA + H2O (R04746, EC 4.2.1.17). Catalysed by enoyl-CoA hydratase: K6301_16205.
  trans-Hex-2-enoyl-CoA <=> (S)-Hydroxyhexanoyl-CoA. (S)-Hydroxyhexanoyl-CoA <=> trans-Hex-2-enoyl-CoA + H2O (R04749, EC 4.2.1.17). Catalysed by enoyl-CoA hydratase: K6301_16205.
  3-Oxohexanoyl-CoA <=> Butanoyl-CoA + Acetyl-CoA. Acetyl-CoA + Butanoyl-CoA <=> CoA + 3-Oxohexanoyl-CoA (R01177, EC 2.3.1.9). Catalysed by acetyl-CoA C-acetyltransferase: K6301_00900, K6301_02730, K6301_14190, K6301_22965.
  Crotonoyl-CoA <=> (S)-3-Hydroxybutanoyl-CoA. (S)-3-Hydroxybutanoyl-CoA <=> Crotonoyl-CoA + H2O (R03026, EC 4.2.1.17). Catalysed by enoyl-CoA hydratase: K6301_16205.
  Acetoacetyl-CoA <=> Acetyl-CoA. 2 Acetyl-CoA <=> CoA + Acetoacetyl-CoA (R00238, EC 2.3.1.9). Catalysed by acetyl-CoA C-acetyltransferase: K6301_00900, K6301_02730, K6301_14190, K6301_22965.
  Acetyl-CoA => Malonyl-CoA. ATP + Acetyl-CoA + HCO3- <=> ADP + Orthophosphate + Malonyl-CoA (R00742, EC 6.4.1.2). Catalysed by acetyl-CoA carboxylase carboxyl transferase subunit beta: accD (K6301_15055).
  Malonyl-CoA => Malonyl-[acyl-carrier protein]. Malonyl-CoA + Acyl-carrier protein <=> CoA + Malonyl-[acyl-carrier protein] (R01626, EC 2.3.1.39). Catalysed by [acyl-carrier-protein] S-malonyltransferase: fabD (K6301_04695).
  Hexadecanoyl-[acp] => 3-Oxostearoyl-[acp]. Hexadecanoyl-[acp] + Malonyl-[acyl-carrier protein] <=> 3-Oxostearoyl-[acp] + Acyl-carrier protein + CO2 (R07762, EC 2.3.1.41). Catalysed by 3-oxoacyl-[acyl-carrier-protein] synthase I: fabB.
  3-Oxostearoyl-[acp] => (3R)-3-Hydroxyoctadecanoyl-[acyl-carrier protein]. 3-Oxostearoyl-[acp] + NADPH + H+ <=> (3R)-3-Hydroxyoctadecanoyl-[acyl-carrier protein] + NADP+ (R07763, EC 1.1.1.100). Catalysed by 3-oxoacyl-[acyl-carrier protein] reductase: K6301_13040, K6301_18180, K6301_21740.
  (2E)-Octadecenoyl-[acp] => Octadecanoyl-[acyl-carrier protein]. (2E)-Octadecenoyl-[acp] + NADH + H+ <=> Octadecanoyl-[acyl-carrier protein] + NAD+ (R07765, EC 1.3.1.9). Catalysed by enoyl-[acyl-carrier protein] reductase I: fabI.

[Modules complete in this genome]
  Fatty acid biosynthesis, elongation (M00083)
